2702.168 (emmamglass/Gardnerella_Pangenome): Valine, leucine and isoleucine degradation
Organism: Gardnerella vaginalis
4 reactions and 3 genes.
The model file names no subsystems; reactions are grouped by the subsystem or pathway that their identifiers have in BiGG, VMH, KEGG or MetaCyc, so a group may be only a fragment of its pathway.
Gene identifiers with a prefix, such as gva:HMPREF0424_0858, appear to be sequence matches in KEGG and can belong to other species.

1. Valine Transaminase (rxn38055_c), EC 2.6.1.42, 2.6.1.6
   2-Oxoglutarate + L-Valine <=> L-Glutamate + 3-Methyl-2-oxobutanoate  (cytosol)
   Genes: gva:HMPREF0424_0858

2. Isoleucine Transaminase (rxn38053_c), EC 2.6.1.42
   L-Isoleucine + 2-Oxoglutarate <=> 3MOP + L-Glutamate  (cytosol)
   Genes: gva:HMPREF0424_0858

3. BRANCHED-CHAINAMINOTRANSFERLEU-RXN (rxn38054_c), EC 2.6.1.42, 2.6.1.6, 2.6.1.67
   L-Leucine + 2-Oxoglutarate <=> 4MOP + L-Glutamate  (cytosol)
   Genes: gva:HMPREF0424_0858

4. Propionyl-Coa Carboxylase (rxn20619_c), EC 6.4.1.3
   ATP + Propionyl-CoA + H2CO3 => D-methylmalonyl-CoA + ADP + Phosphate + H+  (cytosol)
   Genes: gvh:HMPREF9231_0304 or gvg:HMPREF0421_21230

Genes: gva:HMPREF0424_0858, gvh:HMPREF9231_0304, gvg:HMPREF0421_21230